Transport [c, p] in Saccharomyces cerevisiae S288C
Subsystem of Model Exported from COBRA Toolbox (hongzhonglu/yeast_GEM_multi_omics_analysis), a genome-scale metabolic model of Saccharomyces cerevisiae S288C. It holds 31 reactions and 4 genes.

1. ADP/ATP transporter (r_1111)
   ADP (s_0399) + ATP (s_0434) + H+ (s_0801) → ADP (s_0394) + ATP (s_0439) + H+ (s_0794)  (cytoplasm)
   Genes: ANT1 [YPR128C]

2. AMP/ATP transporter (r_1116)
   AMP (s_0426) + ATP (s_0434) + H+ (s_0801) → AMP (s_0423) + ATP (s_0439) + H+ (s_0794)  (cytoplasm)
   Genes: ANT1 [YPR128C]

3. 4-hydroxy-2-oxoglutarate transport (r_1610)
   4-hydroxy-2-oxoglutarate (s_0282) ⇌ 4-hydroxy-2-oxoglutarate (s_0284)  (cytoplasm)

4. acetylcarnitine transport (r_1638)
   O-acetylcarnitine (s_1237) → O-acetylcarnitine (s_1235)  (cytoplasm)

5. AKG transporter, peroxisome (r_1647)
   2-oxoglutarate (s_0180) ⇌ 2-oxoglutarate (s_0184)  (cytoplasm)

6. aspartate-glutamate transporter (r_1659)
   L-aspartate (s_0973) + L-glutamate (s_0995) ⇌ L-aspartate (s_0976) + L-glutamate (s_0991)  (cytoplasm)

7. carnitine transport (r_1673)
   (R)-carnitine (s_0021) → (R)-carnitine (s_0024)  (cytoplasm)

8. carnitine-acetylcarnitine carrier (r_1674)
   (R)-carnitine (s_0021) + O-acetylcarnitine (s_1237) → (R)-carnitine (s_0024) + O-acetylcarnitine (s_1235)  (cytoplasm)

9. CO2 transport (r_1695)
   CO2 (s_0456) ⇌ CO2 (s_0462)  (cytoplasm)

10. coenzyme A transport (r_1700)
   CoA (s_0534) ⇌ CoA (s_0529)  (cytoplasm)

11. diphosphate transport (r_1747)
   diphosphate (s_0633) ⇌ diphosphate (s_0638)  (cytoplasm)

12. fatty acid transport (r_1770)
   decanoate (s_0595) ⇌ decanoate (s_0600)  (cytoplasm)
   Genes: FAT1 [YBR041W]

13. fatty acid transport (r_1775)
   palmitoleate (s_1293) ⇌ palmitoleate (s_1298)  (cytoplasm)
   Genes: FAT1 [YBR041W]

14. fatty acid transport (r_1776)
   octanoate (s_1248) ⇌ octanoate (s_1253)  (cytoplasm)

15. glyoxylate transport (r_1817)
   glyoxylate (s_0779) ⇌ glyoxylate (s_0781)  (cytoplasm)

16. H+ diffusion (r_1830)
   H+ (s_0794) ⇌ H+ (s_0801)  (cytoplasm)

17. L-erythro-4-hydroxyglutamate transport (r_1885)
   erythro-4-hydroxy-L-glutamic acid (s_0677) ⇌ erythro-4-hydroxy-L-glutamic acid (s_0679)  (cytoplasm)

18. NMN transport (r_1971)
   NMN (s_1224) ⇌ NMN (s_1228)  (cytoplasm)

19. O2 transport (r_1980)
   oxygen (s_1275) ⇌ oxygen (s_1279)  (cytoplasm)

20. oxidized thioredoxin transport (r_1991)
   TRX1 disulphide (s_1620) ⇌ TRX1 disulphide (s_1623)  (cytoplasm)

21. reduced thioredoxin transport (r_2037)
   TRX1 (s_1616) ⇌ TRX1 (s_1619)  (cytoplasm)

22. tyrosine transport (r_2087)
   L-tyrosine (s_1051) ⇌ L-tyrosine (s_1054)  (cytoplasm)

23. water diffusion (r_2098)
   H2O (s_0803) ⇌ H2O (s_0809)  (cytoplasm)

24. fatty acyl-CoA transport via ABC system (C26:0) (r_2228)
   ATP + H2O + hexacosanoyl-CoA → ADP + H+ + hexacosanoyl-CoA + phosphate  (cytoplasm)
   Genes: PXA2 [YKL188C] and PXA1 [YPL147W]

25. butyrate (n-C4:0) transport, cytoplasm-peroxisome (r_2229)
   butyrate (s_2828) ⇌ butyrate (s_2882)  (cytoplasm)

26. hexanoate (n-C6:0) transport, cytoplasm-peroxisome (r_2230)
   hexanoate (s_2829) ⇌ hexanoate (s_2883)  (cytoplasm)

27. 3-(4-hydroxyphenyl)pyruvate transport (r_4601)
   3-(4-hydroxyphenyl)pyruvate (s_0204) + H+ (s_0794) ⇌ 3-(4-hydroxyphenyl)pyruvate (s_0206) + H+ (s_0801)  (cytoplasm)

28. propionate transport, cytosol (r_4686)
   propionate (s_4251) ⇌ propionate (s_4250)  (cytoplasm)
   Note: added for FA ester pathways (PR #190)

29. citrate/isocitrate antiport (r_1688)
   citrate (s_0522) + isocitrate (s_0942) ⇌ citrate (s_0525) + isocitrate (s_0940)  (cytoplasm)

30. citrate/malate antiport (r_1689)
   (S)-malate (s_0066) + citrate (s_0525) ⇌ (S)-malate (s_0069) + citrate (s_0522)  (cytoplasm)

31. malate/oxaloacetate shuttle (r_1930)
   (S)-malate (s_0069) + oxaloacetate (s_1271) ⇌ (S)-malate (s_0066) + oxaloacetate (s_1274)  (cytoplasm)

Genes: ANT1, FAT1, PXA2, PXA1